Cysteine and methionine metabolism in Listeria seeligeri serovar 1/2b (strain ATCC 35967 / DSM 20751 / CIP 100100 / SLCC 3954)
Subsystem of Path2Models BMID000000141175, a genome-scale metabolic model of Listeria seeligeri serovar 1/2b (strain ATCC 35967 / DSM 20751 / CIP 100100 / SLCC 3954). It holds 35 reactions and 44 genes.
The model assigns no subsystems; reactions are grouped by the KEGG pathway of their KEGG reaction, so a group may be only a fragment of its pathway. Arrows are two-way because the pipeline did not curate directions.

- ATP + L-aspartate(1-) <=> 4-phosphonato-L-aspartic acid(2-) + ADP in the intracellular. ATP:L-aspartate 4-phosphotransferase (EC 2.7.2.4), encoded by LSE_RS05590 [lse_1117] or dapG [lse_1355] or LSE_RS11590 [lse_2280] or MetaCyc_GI10_1139_MONOMER or MetaCyc_GI10_1378_MONOMER or MetaCyc_GI10_2356_MONOMER.
- H(+) + 4-phosphonato-L-aspartic acid(2-) + NADPH <=> L-aspartate 4-semialdehyde + NADP(+) + phosphate in the intracellular. L-Aspartate-4-semialdehyde:NADP+ oxidoreductase (phosphorylating) (EC 1.2.1.11), encoded by LSE_RS06740 [lse_1356] or MetaCyc_GI10_1379_MONOMER.
- H(+) + NADH(2-) + L-aspartate 4-semialdehyde <=> L-homoserine zwitterion + NAD(+) in the intracellular. L-Homoserine:NAD+ oxidoreductase (EC 1.1.1.3), encoded by LSE_RS12440 [lse_2448].
- H(+) + L-aspartate 4-semialdehyde + NADPH <=> L-homoserine zwitterion + NADP(+) in the intracellular. L-homoserine:NADP+ oxidoreductase (EC 1.1.1.3), encoded by LSE_RS12440 [lse_2448].
- CoA + O-acetyl-L-homoserine zwitterion <=> acetyl-CoA(4-) + L-homoserine zwitterion in the intracellular. Acetyl-CoA:L-homoserine O-acetyltransferase (EC 2.3.1.31), encoded by metX [lse_0504] or MetaCyc_GI10_520_MONOMER.
- CoA + O-acetyl-L-serine zwitterion <=> acetyl-CoA(4-) + L-serine in the intracellular. acetyl-CoA:L-serine O-acetyltransferase (EC 2.3.1.30), encoded by epsC [lse_0223] or MetaCyc_GI10_239_MONOMER.
- 2-aminoacrylic acid + H2O <=> L-serine in the intracellular. L-Serine hydro-lyase (EC 4.3.1.17), encoded by sdaAA [lse_1792] or sdaAB [lse_1793].
- H(+) + NADH(2-) + 3-mercaptopyruvate <=> NAD(+) + 3-Mercaptolactate in the intracellular. 3-Mercaptolactate:NAD+ oxidoreductase (EC 1.1.1.27), encoded by LSE_RS00965 [lse_0196] or LSE_RS07205 [lse_1449] or LSE_RS08120 [lse_1635].
- adenine + 5-S-methyl-5-thio-alpha-D-ribofuranose <=> 5'-S-methyl-5'-thioadenosine + H2O in the intracellular. Methylthioadenosine methylthioribohydrolase (EC 3.2.2.16, 3.2.2.9), encoded by LSE_RS07005 [lse_1409] or MetaCyc_GI10_1432_MONOMER.
- H2O + L-cystathionine dizwitterion <=> homocysteine zwitterion + NH4(+) + pyruvate in the intracellular. L-cystathionine L-homocysteine-lyase (deaminating; pyruvate-forming) (EC 4.4.1.8), encoded by metC [lse_1647] or LSE_RS11570 [lse_2276] or MetaCyc_GI10_1670_MONOMER or MetaCyc_GI10_1671_MONOMER.
- homocysteine zwitterion + 5-methyltetrahydropteroyltri-L-glutamate(4-) <=> tetrahydropteroyltri-L-glutamate(4-) + L-methionine zwitterion in the intracellular. 5-Methyltetrahydropteroyltri-L-glutamate:L-homocysteine S-methyltransferase (EC 2.1.1.14), encoded by metE [lse_1649] or LSE_RS08175 [lse_1646] or MetaCyc_GI10_762_MONOMER or MetaCyc_GI10_1672_MONOMER.
- 4-methylthio-2-oxobutanoate + L-glutamate <=> 2-oxoglutarate + L-methionine zwitterion in the intracellular. R07396 (EC 2.6.1.2, 2.6.1.42, 2.6.1.5, 2.6.1.57, 2.6.1.6, 2.6.1.73), encoded by LSE_RS01405 [lse_0269].
- 2-oxoglutarate + L-cysteate(1-) <=> 3-sulfonatopyruvate(2-) + L-glutamate in the intracellular. L-cysteate:2-oxoglutarate aminotransferase (EC 2.6.1.1), encoded by LSE_RS09485 [lse_1883] or MetaCyc_GI10_1934_MONOMER or MetaCyc_GI10_2289_MONOMER.
- 2-oxoglutarate + 3-sulfino-L-alanine <=> 3-sulfinyl-pyruvate + L-glutamate in the intracellular. 3-sulfino-L-alanine:2-oxoglutarate aminotransferase (EC 2.6.1.-, 2.6.1.1), encoded by LSE_RS09485 [lse_1883].
- 2-oxoglutarate + L-cysteine zwitterion <=> 3-mercaptopyruvate + L-glutamate in the intracellular. L-Cysteine:2-oxoglutarate aminotransferase (EC 2.6.1.1, 2.6.1.3), encoded by LSE_RS09485 [lse_1883].
- 2-oxoglutarate + L-cysteine zwitterion <=> 3-mercaptopyruvate + glutamate(1-) in the intracellular. L-cysteine:2-oxoglutarate aminotransferase (EC 2.6.1.1), encoded by LSE_RS09485 [lse_1883].
- H2O + ATP + L-methionine zwitterion <=> diphosphate(3-) + S-adenosyl-L-methionine + phosphate in the intracellular. ATP:L-methionine S-adenosyltransferase (EC 2.5.1.6), encoded by LSE_RS05680 [lse_1137] or metK [lse_1586] or MetaCyc_GI10_1160_MONOMER.
- H(+) + S-adenosyl-L-homocysteine + L-methionine zwitterion <=> homocysteine zwitterion + S-adenosyl-L-methionine in the intracellular. S-Adenosyl-L-methionine:L-homocysteine S-methyltransferase (EC 2.1.1.-, 2.1.1.10), encoded by LSE_RS08175 [lse_1646] or metE [lse_1649] or MetaCyc_GI10_1669_MONOMER.
- homocysteine zwitterion + (S)-4,5-dihydroxypentane-2,3-dione <=> S-(5-deoxy-D-ribos-5-yl)-L-homocysteine zwitterion in the intracellular. S-(5-deoxy-D-ribos-5-yl)-L-homocysteine homocysteine-lyase [(4S)-4,5-dihydroxypentan-2,3-dione-forming] (EC 4.4.1.21), encoded by LSE_RS06000 [lse_1207] or MetaCyc_GI10_1230_MONOMER.
- adenine + S-(5-deoxy-D-ribos-5-yl)-L-homocysteine zwitterion <=> S-adenosyl-L-homocysteine + H2O in the intracellular. S-Adenosyl-L-homocysteine homocysteinylribohydrolase (EC 3.2.2.9), encoded by LSE_RS07005 [lse_1409] or MetaCyc_GI10_1432_MONOMER.
- O-succinyl-L-homoserinate(1-) + hydrogen sulfide <=> homocysteine zwitterion + succinate(2-) in the intracellular. O4-succinyl-L-homoserine:hydrogen sulfide S-(3-amino-3-carboxypropyl)transferase (EC 2.5.1.-, 2.5.1.48, 4.2.99.9), encoded by LSE_RS08185 [lse_1648].
- H(+) + thioredoxin + trioxidosulfanidosulfate(1-) + O-acetyl-L-homoserine zwitterion <=> homocysteine zwitterion + thioredoxin disulfide + acetate + HSO(3)(-) in the intracellular. O-acetyl-L-homoserine acetate-lyase (L-homocysteine forming) (EC 2.5.1.49), encoded by LSE_RS08185 [lse_1648] or LSE_RS02540 [lse_0505].
- acetate + L-cysteine zwitterion <=> O-acetyl-L-serine zwitterion + hydrogen sulfide in the intracellular. O3-acetyl-L-serine:hydrogen-sulfide 2-amino-2-carboxyethyltransferase (EC 2.5.1.47, 2.5.1.49, 2.5.1.65, 4.2.99.8), encoded by cysK [lse_0209] or MetaCyc_GI10_210_MONOMER.
- H(+) + S-sulfo-L-cysteine + acetate <=> trioxidosulfanidosulfate(1-) + O-acetyl-L-serine zwitterion in the intracellular. O3-Acetyl-L-serine acetate-lyase (adding hydrogen sulfide) (EC 2.5.1.47, 2.5.1.48), encoded by MetaCyc_GI10_210_MONOMER.
- H2O + L-cysteine zwitterion <=> H(+) + NH4(+) + pyruvate + hydrogen sulfide in the intracellular. L-Cysteine hydrogen-sulfide-lyase (deaminating; pyruvate-forming) (EC 4.1.99.1, 4.4.1.1, 4.4.1.8), encoded by metC [lse_1647] or LSE_RS11570 [lse_2276].
- O-acetyl-L-homoserine zwitterion + hydrogen sulfide <=> homocysteine zwitterion + acetate in the intracellular. O-acetyl-L-homoserine:hydrogen sulfide S-(3-amino-3-carboxypropyl)transferase (EC 2.5.1.49, 4.2.99.10, 4.2.99.8), encoded by LSE_RS02540 [lse_0505] or LSE_RS08185 [lse_1648] or MetaCyc_GI10_521_MONOMER.
- H(+) + acetate + L-cystathionine dizwitterion <=> L-cysteine zwitterion + O-acetyl-L-homoserine zwitterion in the intracellular. O-Acetyl-L-homoserine succinate-lyase (adding cysteine) (EC 2.5.1.48, 2.5.1.49, 4.2.99.9), encoded by LSE_RS08185 [lse_1648] or MetaCyc_GI10_1670_MONOMER or MetaCyc_GI10_1671_MONOMER.
- H(+) + succinate(2-) + L-cystathionine dizwitterion <=> L-cysteine zwitterion + O-succinyl-L-homoserinate(1-) in the intracellular. O-Succinyl-L-homoserine succinate-lyase (adding cysteine) (EC 2.5.1.48, 4.2.99.9), encoded by LSE_RS08185 [lse_1648] or MetaCyc_GI10_1670_MONOMER or MetaCyc_GI10_1671_MONOMER.
- H(+) + H2O + O-succinyl-L-homoserinate(1-) <=> 2 H(+) + NH4(+) + 2-oxobutanoate + succinate(2-) in the intracellular. O-Succinyl-L-homoserine succinate-lyase (deaminating; 2-oxobutanoate-forming) (EC 2.5.1.48, 4.2.99.9), encoded by LSE_RS08185 [lse_1648] or MetaCyc_GI10_1670_MONOMER or MetaCyc_GI10_1671_MONOMER.
- H2O + L-cystine zwitterion <=> NH4(+) + pyruvate + 3-disulfanyl-L-alanine zwitterion in the intracellular. L-Cystine L-Cysteine-lyase (deaminating) (EC 4.4.1.1, 4.4.1.8), encoded by metC [lse_1647] or LSE_RS11570 [lse_2276].
- H2O + dioxygen + L-methionine zwitterion <=> NH4(+) + hydrogen peroxide + 4-methylthio-2-oxobutanoate in the intracellular. L-Methionine:oxygen oxidoreductase (deaminating) (EC 1.4.3.2), encoded by LSE_RS01405 [lse_0269].
- L-methionine zwitterion + (6S)-5,6,7,8-tetrahydrofolate <=> homocysteine zwitterion + 5-methyltetrahydrofolate(2-) in the intracellular. 5-Methyltetrahydrofolate:L-homocysteine S-methyltransferase (EC 2.1.1.13, 2.1.1.14), encoded by LSE_RS08175 [lse_1646] or metE [lse_1649] or MetaCyc_GI10_1669_MONOMER.
- homocysteine zwitterion + betaine <=> N,N-dimethylglycine zwitterion + L-methionine zwitterion in the intracellular. Trimethylaminoacetate:L-homosysteine S-methyltransferase (EC 2.1.1.5), encoded by LSE_RS08175 [lse_1646] or metE [lse_1649].
- H2O + N-formyl-L-methioninate <=> formate + L-methionine zwitterion in the intracellular. N-Formyl-L-methionine amidohydrolase (EC 3.5.1.31), encoded by MetaCyc_GI10_1216_MONOMER.
- S-methyl-5-thio-alpha-D-ribose 1-phosphate(2-) <=> S-methyl-5-thio-D-ribulose 1-phosphate(2-) in the intracellular. 5-Methylthio-5-deoxy-D-ribose-1-phosphate ketol-isomerase (EC 5.3.1.23), no gene assigned.

Genes: LSE_RS05590, dapG, LSE_RS11590, MetaCyc_GI10_1139_MONOMER, MetaCyc_GI10_1378_MONOMER, MetaCyc_GI10_2356_MONOMER, LSE_RS06740, MetaCyc_GI10_1379_MONOMER, LSE_RS12440, LSE_RS01405, LSE_RS07005, MetaCyc_GI10_1432_MONOMER, metC, LSE_RS11570, MetaCyc_GI10_1670_MONOMER, MetaCyc_GI10_1671_MONOMER, metE, LSE_RS08175, MetaCyc_GI10_762_MONOMER, MetaCyc_GI10_1672_MONOMER, LSE_RS05680, metK, MetaCyc_GI10_1160_MONOMER, MetaCyc_GI10_1669_MONOMER, LSE_RS06000, MetaCyc_GI10_1230_MONOMER, LSE_RS08185, cysK, MetaCyc_GI10_210_MONOMER, epsC, MetaCyc_GI10_239_MONOMER, sdaAA, sdaAB, LSE_RS09485, MetaCyc_GI10_1934_MONOMER, MetaCyc_GI10_2289_MONOMER, LSE_RS00965, LSE_RS07205, LSE_RS08120, metX, MetaCyc_GI10_520_MONOMER, LSE_RS02540, MetaCyc_GI10_521_MONOMER, MetaCyc_GI10_1216_MONOMER